Pathway: Steroid degradation - Bacillus sp. E25
KEGG pathway baez00984
Organism: Bacillus sp. E25 (Prokaryotes > Bacteria > Bacilli > Bacillus)
Derived from the reference map by orthology, which does not show that the pathway is active here.
Class: Metabolism > Xenobiotics biodegradation and metabolism

Reactions
3-[(3aS,4S,5R,7aS)-5-Hydroxy-7a-methyl-1-oxooctahydro-1H-inden-4-yl]-3-oxopropanoyl-CoA => Acetyl-CoA + (3aS,4S,5R,7aS)-5-Hydroxy-7a-methyl-1-oxooctahydro-1H-indene-4-carboxyl-CoA. 3-[(3aS,4S,5R,7aS)-5-Hydroxy-7a-methyl-1-oxooctahydro-1H-inden-4-yl]-3-oxopropanoyl-CoA + CoA <=> (3aS,4S,5R,7aS)-5-Hydroxy-7a-methyl-1-oxooctahydro-1H-indene-4-carboxyl-CoA + Acetyl-CoA (R13479, EC 2.3.1.16). Catalysed by acetyl-CoA acyltransferase: DPQ26_28010.
9-Carboxy-6-methyl-3,7-dioxononanoyl-CoA => Acetyl-CoA + 7-Carboxy-4-methyl-5-oxoheptanoyl-CoA. 9-Carboxy-6-methyl-3,7-dioxononanoyl-CoA + CoA <=> 7-Carboxy-4-methyl-5-oxoheptanoyl-CoA + Acetyl-CoA (R13483, EC 2.3.1.16). Catalysed by acetyl-CoA acyltransferase: DPQ26_28010.
3,24-Dioxocholest-4-en-26-oyl-CoA => Propanoyl-CoA + 3-Oxochol-4-en-24-oyl-CoA. 3,24-Dioxocholest-4-en-26-oyl-CoA + CoA <=> 3-Oxochol-4-en-24-oyl-CoA + Propanoyl-CoA (R13467, EC 2.3.1.16). Catalysed by acetyl-CoA acyltransferase: DPQ26_28010.
3,22-Dioxochol-4-en-24-oyl-CoA => Acetyl-CoA + 3-Oxopregnene-20-carboxyl-CoA. 3,22-Dioxochol-4-en-24-oyl-CoA + CoA <=> 3-Oxopregnene-20-carboxyl-CoA + Acetyl-CoA (R13471, EC 2.3.1.16). Catalysed by acetyl-CoA acyltransferase: DPQ26_28010.
